A KEGG organism pathway
Organism: Amycolatopsis sp. CA-230715 (Prokaryotes > Bacteria > Actinomycetota > Amycolatopsis)
Projected from a reference pathway through KEGG orthologs, so not all of it need apply to this organism.
Only part of this genome's gene assignments is listed here.

## Reaction sequence 1
Step 1: Pyruvate => (S)-2-Acetolactate. (S)-2-Acetolactate + CO2 <=> 2 Pyruvate (R00226, EC 2.2.1.6). Catalysed by acetolactate synthase I/II/III large subunit: ilvB (HUW46_00275), ilvB1_1 (HUW46_01425), ilvI (HUW46_04690), ilvX (HUW46_05795), ilvB1_2 (HUW46_05820), budB (HUW46_07272); acetolactate synthase I/III small subunit: ilvH (HUW46_01424).
Step 2: (S)-2-Acetolactate <=> 3-Hydroxy-3-methyl-2-oxobutanoic acid (R05071, EC 1.1.1.86). Catalysed by ketol-acid reductoisomerase: ilvC (HUW46_01423).
Step 3: 3-Hydroxy-3-methyl-2-oxobutanoic acid => (R)-2,3-Dihydroxy-3-methylbutanoate. (R)-2,3-Dihydroxy-3-methylbutanoate + NADP+ <=> 3-Hydroxy-3-methyl-2-oxobutanoic acid + NADPH + H+ (R04440, EC 1.1.1.86). Catalysed by ketol-acid reductoisomerase: ilvC.
Alternative to steps 2-3: (S)-2-Acetolactate => (R)-2,3-Dihydroxy-3-methylbutanoate. (R)-2,3-Dihydroxy-3-methylbutanoate + NADP+ <=> (S)-2-Acetolactate + NADPH + H+ (R04439, EC 1.1.1.86). Catalysed by ketol-acid reductoisomerase: ilvC.
Step 4: (R)-2,3-Dihydroxy-3-methylbutanoate => 3-Methyl-2-oxobutanoic acid. (R)-2,3-Dihydroxy-3-methylbutanoate <=> 3-Methyl-2-oxobutanoic acid + H2O (R04441, EC 4.2.1.9). Catalysed by dihydroxy-acid dehydratase: ilvD_1 (HUW46_01427), ilvD_2 (HUW46_04982).
Step 5: 3-Methyl-2-oxobutanoic acid <=> L-Valine. L-Valine + 2-Oxoglutarate <=> 3-Methyl-2-oxobutanoic acid + L-Glutamate (R01214, EC 2.6.1.42). Catalysed by branched-chain amino acid aminotransferase: ilvE_1 (HUW46_00161), ilvE_2 (HUW46_01579).
Step 6: New starting compound: 2-Oxobutanoate => (S)-2-Aceto-2-hydroxybutanoate. Pyruvate + 2-Oxobutanoate <=> (S)-2-Aceto-2-hydroxybutanoate + CO2 (R08648, EC 2.2.1.6). Catalysed by acetolactate synthase I/II/III large subunit: ilvB, ilvB1_1, ilvI, ilvX, ilvB1_2, budB; acetolactate synthase I/III small subunit: ilvH.
Step 7: (S)-2-Aceto-2-hydroxybutanoate <=> (R)-3-Hydroxy-3-methyl-2-oxopentanoate (R05069, EC 1.1.1.86). Catalysed by ketol-acid reductoisomerase: ilvC.
Step 8: (R)-3-Hydroxy-3-methyl-2-oxopentanoate => (R)-2,3-Dihydroxy-3-methylpentanoate. (R)-2,3-Dihydroxy-3-methylpentanoate + NADP+ <=> (R)-3-Hydroxy-3-methyl-2-oxopentanoate + NADPH + H+ (R05068, EC 1.1.1.86). Catalysed by ketol-acid reductoisomerase: ilvC.
Step 9: (R)-2,3-Dihydroxy-3-methylpentanoate => (S)-3-Methyl-2-oxopentanoic acid. (R)-2,3-Dihydroxy-3-methylpentanoate <=> (S)-3-Methyl-2-oxopentanoic acid + H2O (R05070, EC 4.2.1.9). Catalysed by dihydroxy-acid dehydratase: ilvD_1, ilvD_2.
Step 10: (S)-3-Methyl-2-oxopentanoic acid <=> L-Isoleucine. L-Isoleucine + 2-Oxoglutarate <=> (S)-3-Methyl-2-oxopentanoic acid + L-Glutamate (R02199, EC 2.6.1.42). Catalysed by branched-chain amino acid aminotransferase: ilvE_1, ilvE_2.

## Reaction sequence 2
Step 1: L-Aspartate => 4-Phospho-L-aspartate. ATP + L-Aspartate <=> ADP + 4-Phospho-L-aspartate (R00480, EC 2.7.2.4). Catalysed by aspartate kinase: ask (HUW46_04761), lysC (HUW46_07422).
Step 2: 4-Phospho-L-aspartate => L-Aspartate 4-semialdehyde. L-Aspartate 4-semialdehyde + Orthophosphate + NADP+ <=> 4-Phospho-L-aspartate + NADPH + H+ (R02291, EC 1.2.1.11). Catalysed by aspartate-semialdehyde dehydrogenase: asd (HUW46_04762).
Step 3: L-Aspartate 4-semialdehyde => (2S,4S)-4-Hydroxy-2,3,4,5-tetrahydrodipicolinate. L-Aspartate 4-semialdehyde + Pyruvate <=> (2S,4S)-4-Hydroxy-2,3,4,5-tetrahydrodipicolinate + H2O (R10147, EC 4.3.3.7). Catalysed by 4-hydroxy-tetrahydrodipicolinate synthase: dapA_1 (HUW46_00454), dapA_2 (HUW46_00805), dapA_3 (HUW46_01071), dapA_4 (HUW46_04356), dapA_5 (HUW46_04404), dapA_6 (HUW46_07694), dapA_7 (HUW46_08850).
Step 4: (2S,4S)-4-Hydroxy-2,3,4,5-tetrahydrodipicolinate => 2,3,4,5-Tetrahydrodipicolinate. 2,3,4,5-Tetrahydrodipicolinate + NAD+ + H2O <=> (2S,4S)-4-Hydroxy-2,3,4,5-tetrahydrodipicolinate + NADH + H+ (R04198, EC 1.17.1.8). Catalysed by 4-hydroxy-tetrahydrodipicolinate reductase: dapB_1 (HUW46_00171), dapB_2 (HUW46_00473). Alternatively: 2,3,4,5-Tetrahydrodipicolinate + NADP+ + H2O <=> (2S,4S)-4-Hydroxy-2,3,4,5-tetrahydrodipicolinate + NADPH + H+ (R04199, EC 1.17.1.8). Catalysed by 4-hydroxy-tetrahydrodipicolinate reductase: dapB_1, dapB_2.
Step 5: 2,3,4,5-Tetrahydrodipicolinate => N-Succinyl-2-L-amino-6-oxoheptanedioate. Succinyl-CoA + 2,3,4,5-Tetrahydrodipicolinate + H2O <=> CoA + N-Succinyl-2-L-amino-6-oxoheptanedioate (R04365, EC 2.3.1.117). Catalysed by 2,3,4,5-tetrahydropyridine-2,6-dicarboxylate N-succinyltransferase: dapD (HUW46_02647).
Step 6: N-Succinyl-2-L-amino-6-oxoheptanedioate => N-Succinyl-LL-2,6-diaminoheptanedioate. N-Succinyl-LL-2,6-diaminoheptanedioate + 2-Oxoglutarate <=> N-Succinyl-2-L-amino-6-oxoheptanedioate + L-Glutamate (R04475, EC 2.6.1.17). Catalysed by acetylornithine/N-succinyldiaminopimelate aminotransferase: argD (HUW46_00536); N-succinyldiaminopimelate aminotransferase: dapC (HUW46_03364).
Step 7: N-Succinyl-LL-2,6-diaminoheptanedioate => LL-2,6-Diaminoheptanedioate. N-Succinyl-LL-2,6-diaminoheptanedioate + H2O <=> Succinate + LL-2,6-Diaminoheptanedioate (R02734, EC 3.5.1.18). Catalysed by succinyl-diaminopimelate desuccinylase: dapE_1 (HUW46_02645).
Step 8: LL-2,6-Diaminoheptanedioate <=> meso-2,6-Diaminoheptanedioate (R02735, EC 5.1.1.7). Catalysed by diaminopimelate epimerase: dapF_1 (HUW46_00991), dapF_2 (HUW46_02289), dapF_3 (HUW46_07419).
Step 9: meso-2,6-Diaminoheptanedioate => L-Lysine. meso-2,6-Diaminoheptanedioate <=> L-Lysine + CO2 (R00451, EC 4.1.1.20). Catalysed by diaminopimelate decarboxylase: btrK (HUW46_02176), lysA_2 (HUW46_04355), lysA_3 (HUW46_05943).

## Reaction sequence 3 (genes listed for only part of it)
Step 1: 5-Phospho-alpha-D-ribose 1-diphosphate => 1-(5-Phospho-D-ribosyl)-ATP. 1-(5-Phospho-D-ribosyl)-ATP + Diphosphate <=> ATP + 5-Phospho-alpha-D-ribose 1-diphosphate (R01071, EC 2.4.2.17). Catalysed by ATP phosphoribosyltransferase: hisG (HUW46_08915).
Step 2: 1-(5-Phospho-D-ribosyl)-ATP => Phosphoribosyl-AMP. 1-(5-Phospho-D-ribosyl)-ATP + H2O <=> Phosphoribosyl-AMP + Diphosphate (R04035, EC 3.6.1.31). Catalysed by phosphoribosyl-ATP pyrophosphohydrolase: hisE (HUW46_08916).
Step 3: Phosphoribosyl-AMP => 5-(5-Phospho-D-ribosylaminoformimino)-1-(5-phosphoribosyl)-imidazole-4-carboxamide. Phosphoribosyl-AMP + H2O <=> 5-(5-Phospho-D-ribosylaminoformimino)-1-(5-phosphoribosyl)-imidazole-4-carboxamide (R04037, EC 3.5.4.19). Catalysed by phosphoribosyl-AMP cyclohydrolase: hisI (HUW46_06609).
Step 4: 5-(5-Phospho-D-ribosylaminoformimino)-1-(5-phosphoribosyl)-imidazole-4-carboxamide => N-(5'-Phospho-D-1'-ribulosylformimino)-5-amino-1-(5''-phospho-D-ribosyl)-4-imidazolecarboxamide. Reaction R04640.
Step 5: N-(5'-Phospho-D-1'-ribulosylformimino)-5-amino-1-(5''-phospho-D-ribosyl)-4-imidazolecarboxamide => D-erythro-1-(Imidazol-4-yl)glycerol 3-phosphate. N-(5'-Phospho-D-1'-ribulosylformimino)-5-amino-1-(5''-phospho-D-ribosyl)-4-imidazolecarboxamide + L-Glutamine <=> D-erythro-1-(Imidazol-4-yl)glycerol 3-phosphate + 1-(5'-Phosphoribosyl)-5-amino-4-imidazolecarboxamide + L-Glutamate (R04558, EC 4.3.2.10). Catalysed by imidazole glycerol-phosphate synthase subunit HisF: hisF (HUW46_06608); imidazole glycerol-phosphate synthase subunit HisH: hisH (HUW46_06601).
Step 6: D-erythro-1-(Imidazol-4-yl)glycerol 3-phosphate => 3-(Imidazol-4-yl)-2-oxopropyl phosphate. D-erythro-1-(Imidazol-4-yl)glycerol 3-phosphate <=> 3-(Imidazol-4-yl)-2-oxopropyl phosphate + H2O (R03457, EC 4.2.1.19). Catalysed by imidazoleglycerol-phosphate dehydratase: hisB (HUW46_01507).
Step 7: 3-(Imidazol-4-yl)-2-oxopropyl phosphate => L-Histidinol phosphate. L-Histidinol phosphate + 2-Oxoglutarate <=> 3-(Imidazol-4-yl)-2-oxopropyl phosphate + L-Glutamate (R03243, EC 2.6.1.9). Catalysed by histidinol-phosphate aminotransferase: hisC_1 (HUW46_01280), hisC_2 (HUW46_01508), HUW46_01740, pat (HUW46_03503).
Step 8: L-Histidinol phosphate => L-Histidinol. L-Histidinol phosphate + H2O <=> L-Histidinol + Orthophosphate (R03013, EC 3.1.3.15). Catalysed by histidinol-phosphatase: hisN (HUW46_02713).
Step 9: L-Histidinol => L-Histidinal. L-Histidinol + NAD+ <=> L-Histidinal + NADH + H+ (R03012, EC 1.1.1.23). Catalysed by histidinol dehydrogenase: hisD (HUW46_01509).
Step 10: L-Histidinal => L-Histidine. L-Histidinal + H2O + NAD+ <=> L-Histidine + NADH + H+ (R01163, EC 1.1.1.23). Catalysed by histidinol dehydrogenase: hisD.

## Reaction sequence 4
Step 1: L-Aspartate => 4-Phospho-L-aspartate. Reaction R00480 (ask, lysC), as in step 1 of reaction sequence 2.
Step 2: 4-Phospho-L-aspartate => L-Aspartate 4-semialdehyde. Reaction R02291 (asd), as in step 2 of reaction sequence 2.
Step 3: L-Aspartate 4-semialdehyde => L-Homoserine. L-Homoserine + NAD+ <=> L-Aspartate 4-semialdehyde + NADH + H+ (R01773, EC 1.1.1.3). Catalysed by homoserine dehydrogenase: hom (HUW46_05944). Alternatively: L-Homoserine + NADP+ <=> L-Aspartate 4-semialdehyde + NADPH + H+ (R01775, EC 1.1.1.3). Catalysed by homoserine dehydrogenase: hom.
Step 4: L-Homoserine => O-Phospho-L-homoserine. ATP + L-Homoserine <=> ADP + O-Phospho-L-homoserine (R01771, EC 2.7.1.39). Catalysed by homoserine kinase: thrB (HUW46_05946).
Step 5: O-Phospho-L-homoserine => L-Threonine. O-Phospho-L-homoserine + H2O <=> L-Threonine + Orthophosphate (R01466, EC 4.2.3.1). Catalysed by threonine synthase: thrC_1 (HUW46_00775), thrC_2 (HUW46_05945).

## Reaction sequence 5 (genes listed for only part of it)
Step 1: Glycerone phosphate <=> D-Glyceraldehyde 3-phosphate. D-Glyceraldehyde 3-phosphate <=> Glycerone phosphate (R01015, EC 5.3.1.1). Catalysed by triosephosphate isomerase (TIM): tpiA (HUW46_07839).
Step 2: D-Glyceraldehyde 3-phosphate <=> 3-Phospho-D-glyceroyl phosphate. D-Glyceraldehyde 3-phosphate + Orthophosphate + NAD+ <=> 3-Phospho-D-glyceroyl phosphate + NADH + H+ (R01061, EC 1.2.1.12). Catalysed by glyceraldehyde 3-phosphate dehydrogenase (phosphorylating): gapA_1 (HUW46_01396), gapA_2 (HUW46_07837).
Step 3: 3-Phospho-D-glyceroyl phosphate <=> 3-Phospho-D-glycerate. ATP + 3-Phospho-D-glycerate <=> ADP + 3-Phospho-D-glyceroyl phosphate (R01512, EC 2.7.2.3). Catalysed by phosphoglycerate kinase: pgk (HUW46_07838).
Step 4: 3-Phospho-D-glycerate <=> 2-Phospho-D-glycerate. 2-Phospho-D-glycerate <=> 3-Phospho-D-glycerate (R01518, EC 5.4.2.11). Catalysed by 2,3-bisphosphoglycerate-dependent phosphoglycerate mutase: gpmA_1 (HUW46_03330).
Step 5: 2-Phospho-D-glycerate <=> Phosphoenolpyruvate. 2-Phospho-D-glycerate <=> Phosphoenolpyruvate + H2O (R00658, EC 4.2.1.11). Catalysed by enolase 1/2/3: eno_1 (HUW46_05452), eno_2 (HUW46_06829).
Step 6: Phosphoenolpyruvate => Pyruvate. Reaction R00200.

## Reaction sequence 6
Step 1: D-Fructose 6-phosphate + D-Glyceraldehyde 3-phosphate <=> D-Erythrose 4-phosphate + D-Xylulose 5-phosphate (R01067, EC 2.2.1.1). Catalysed by transketolase: fas2 (HUW46_01491), tkt (HUW46_07850).
Step 2: D-Erythrose 4-phosphate + D-Fructose 6-phosphate <=> Sedoheptulose 7-phosphate + D-Glyceraldehyde 3-phosphate. Sedoheptulose 7-phosphate + D-Glyceraldehyde 3-phosphate <=> D-Erythrose 4-phosphate + D-Fructose 6-phosphate (R08575, EC 2.2.1.2). Catalysed by transaldolase: tal_1 (HUW46_07849).
Step 3: Sedoheptulose 7-phosphate + D-Glyceraldehyde 3-phosphate <=> D-Ribose 5-phosphate + D-Xylulose 5-phosphate (R01641, EC 2.2.1.1). Catalysed by transketolase: fas2, tkt.
Step 4: D-Xylulose 5-phosphate <=> D-Ribulose 5-phosphate. D-Ribulose 5-phosphate <=> D-Xylulose 5-phosphate (R01529, EC 5.1.3.1). Catalysed by ribulose-phosphate 3-epimerase: rpe (HUW46_07800).
Step 5: D-Ribulose 5-phosphate <=> D-Ribose 5-phosphate. D-Ribose 5-phosphate <=> D-Ribulose 5-phosphate (R01056, EC 5.3.1.6). Catalysed by ribose 5-phosphate isomerase B: derI1 (HUW46_04917), rpiB (HUW46_06915).

## Reaction sequence 7 (genes listed for only part of it)
Step 1: L-Glutamate => N-Acetyl-L-glutamate. Acetyl-CoA + L-Glutamate <=> CoA + N-Acetyl-L-glutamate (R00259, EC 2.3.1.1). Catalysed by amino-acid N-acetyltransferase: argA (HUW46_00430).
Step 2: N-Acetyl-L-glutamate => N-Acetyl-L-glutamate 5-phosphate. ATP + N-Acetyl-L-glutamate <=> ADP + N-Acetyl-L-glutamate 5-phosphate (R02649, EC 2.7.2.8). Catalysed by acetylglutamate kinase: argB (HUW46_00537).
Step 3: N-Acetyl-L-glutamate 5-phosphate => N-Acetyl-L-glutamate 5-semialdehyde. N-Acetyl-L-glutamate 5-semialdehyde + Orthophosphate + NADP+ <=> N-Acetyl-L-glutamate 5-phosphate + NADPH + H+ (R03443, EC 1.2.1.38). Catalysed by N-acetyl-gamma-glutamyl-phosphate reductase: argC (HUW46_00539).
Step 4: N-Acetyl-L-glutamate 5-semialdehyde => N-Acetylornithine. N-Acetylornithine + 2-Oxoglutarate <=> N-Acetyl-L-glutamate 5-semialdehyde + L-Glutamate (R02283, EC 2.6.1.11). Catalysed by acetylornithine/N-succinyldiaminopimelate aminotransferase: argD.
Step 5: N-Acetylornithine => L-Ornithine. Reaction R00669 or R02282.

## Reaction sequence 8
Step 1: 3-Phospho-D-glycerate <=> 3-Phosphonooxypyruvate. 3-Phospho-D-glycerate + NAD+ <=> 3-Phosphonooxypyruvate + NADH + H+ (R01513, EC 1.1.1.95). Catalysed by D-3-phosphoglycerate dehydrogenase / 2-oxoglutarate reductase: serA (HUW46_01420), pdxB (HUW46_04918).
Step 2: 3-Phosphonooxypyruvate <=> O-Phospho-L-serine. O-Phospho-L-serine + 2-Oxoglutarate <=> 3-Phosphonooxypyruvate + L-Glutamate (R04173, EC 2.6.1.52). Catalysed by phosphoserine aminotransferase: serC (HUW46_05148).
Step 3: O-Phospho-L-serine => L-Serine. O-Phospho-L-serine + H2O <=> L-Serine + Orthophosphate (R00582, EC 3.1.3.3). Catalysed by phosphoserine phosphatase: serB2 (HUW46_06019).

## Reaction sequence 9
Step 1: Oxaloacetate + Acetyl-CoA => Citrate. Citrate + CoA <=> Acetyl-CoA + H2O + Oxaloacetate (R00351, EC 2.3.3.1, 2.3.3.5). Catalysed by citrate synthase: citZ (HUW46_00313), citA_1 (HUW46_00314), citA_2 (HUW46_05164), gltA2 (HUW46_05201); 2-methylcitrate synthase: gltA1 (HUW46_01884).
Step 2: Citrate => Isocitrate. Citrate <=> cis-Aconitate + H2O (R01325, EC 4.2.1.3). Catalysed by aconitate hydratase A / 2-methylisocitrate dehydratase: acnA (HUW46_08952). Then: Isocitrate <=> cis-Aconitate + H2O (R01900, EC 4.2.1.3). Catalysed by aconitate hydratase A / 2-methylisocitrate dehydratase: acnA. Alternatively: Citrate <=> Isocitrate (R01324, EC 4.2.1.3). Catalysed by aconitate hydratase A / 2-methylisocitrate dehydratase: acnA.
Step 3: Isocitrate => 2-Oxoglutarate. Isocitrate + NADP+ <=> Oxalosuccinate + NADPH + H+ (R01899, EC 1.1.1.42). Catalysed by isocitrate dehydrogenase: icd (HUW46_02880). Then: Oxalosuccinate <=> 2-Oxoglutarate + CO2 (R00268, EC 1.1.1.42). Catalysed by isocitrate dehydrogenase: icd. Alternatively: Isocitrate + NADP+ <=> 2-Oxoglutarate + CO2 + NADPH + H+ (R00267, EC 1.1.1.42). Catalysed by isocitrate dehydrogenase: icd.

## Reaction sequence 10
Step 1: L-Glutamate => L-Glutamyl 5-phosphate. ATP + L-Glutamate <=> ADP + L-Glutamyl 5-phosphate (R00239, EC 2.7.2.11). Catalysed by glutamate 5-kinase: proB (HUW46_00793).
Step 2: L-Glutamyl 5-phosphate => L-Glutamate 5-semialdehyde. L-Glutamate 5-semialdehyde + Orthophosphate + NADP+ <=> L-Glutamyl 5-phosphate + NADPH + H+ (R03313, EC 1.2.1.41). Catalysed by glutamate-5-semialdehyde dehydrogenase: proA_1 (HUW46_01963).
Step 3: L-Glutamate 5-semialdehyde => (S)-1-Pyrroline-5-carboxylate. L-Glutamate 5-semialdehyde <=> (S)-1-Pyrroline-5-carboxylate + H2O (R03314). Non-enzymatic.
Step 4: (S)-1-Pyrroline-5-carboxylate => L-Proline. L-Proline + NADP+ <=> (S)-1-Pyrroline-5-carboxylate + NADPH + H+ (R01251, EC 1.5.1.2). Catalysed by pyrroline-5-carboxylate reductase: proC (HUW46_03320).

## Reaction sequence 11
Step 1: Carbamoyl phosphate + L-Ornithine => L-Citrulline. Carbamoyl phosphate + L-Ornithine <=> Orthophosphate + L-Citrulline (R01398, EC 2.1.3.3). Catalysed by ornithine carbamoyltransferase: argF_1 (HUW46_00535), arcB_1 (HUW46_01338), argF_2 (HUW46_07942).
Step 2: L-Citrulline + L-Aspartate => N-(L-Arginino)succinate. ATP + L-Citrulline + L-Aspartate <=> AMP + Diphosphate + N-(L-Arginino)succinate (R01954, EC 6.3.4.5). Catalysed by argininosuccinate synthase: argG (HUW46_00533).
Step 3: N-(L-Arginino)succinate => L-Arginine + Fumarate. N-(L-Arginino)succinate <=> Fumarate + L-Arginine (R01086, EC 4.3.2.1). Catalysed by argininosuccinate lyase: argH_1 (HUW46_00532), argH_2 (HUW46_07956).

## Reaction sequence 12 (genes listed for only part of it)
Step 1: L-Aspartate => 4-Phospho-L-aspartate. Reaction R00480 (ask, lysC), as in step 1 of reaction sequence 2.
Step 2: 4-Phospho-L-aspartate => L-Aspartate 4-semialdehyde. Reaction R02291 (asd), as in step 2 of reaction sequence 2.
Step 3: L-Aspartate 4-semialdehyde => L-Homoserine. Reaction R01773 (hom), as in step 3 of reaction sequence 4. Alternatively: Reaction R01775 (hom), as in step 3 of reaction sequence 4.
Step 4: L-Homoserine => O-Succinyl-L-homoserine. Succinyl-CoA + L-Homoserine <=> CoA + O-Succinyl-L-homoserine (R01777, EC 2.3.1.46). Catalysed by homoserine O-acetyltransferase/O-succinyltransferase: metXA (HUW46_05762).
Step 5: O-Succinyl-L-homoserine => L-Cystathionine. O-Succinyl-L-homoserine + L-Cysteine <=> L-Cystathionine + Succinate (R03260, EC 2.5.1.48). Catalysed by cystathionine gamma-synthase: metB_1 (HUW46_03796), metB_2 (HUW46_05544).
Step 6: From the product of step 3: L-Homoserine => O-Phospho-L-homoserine. Reaction R01771 (thrB), as in step 4 of reaction sequence 4.
Step 7: O-Phospho-L-homoserine => L-Cystathionine. Reaction R13363.
Step 8: L-Cystathionine => L-Homocysteine. Reaction R01286.
Step 9: L-Homocysteine => L-Methionine. 5-Methyltetrahydrofolate + L-Homocysteine <=> Tetrahydrofolate + L-Methionine (R00946, EC 2.1.1.13). Catalysed by 5-methyltetrahydrofolate--homocysteine methyltransferase: metH_1 (HUW46_00165), metH_2 (HUW46_08921). Alternatively: 5-Methyltetrahydropteroyltri-L-glutamate + L-Homocysteine <=> Tetrahydropteroyltri-L-glutamate + L-Methionine (R04405, EC 2.1.1.14). Catalysed by 5-methyltetrahydropteroyltriglutamate--homocysteine methyltransferase: metE (HUW46_07902).

## Reaction sequence 13 (genes listed for only part of it)
Step 1: Phosphoenolpyruvate + D-Erythrose 4-phosphate => 2-Dehydro-3-deoxy-D-arabino-heptonate 7-phosphate. Phosphoenolpyruvate + D-Erythrose 4-phosphate + H2O <=> 2-Dehydro-3-deoxy-D-arabino-heptonate 7-phosphate + Orthophosphate (R01826, EC 2.5.1.54). Catalysed by 3-deoxy-7-phosphoheptulonate synthase: aroG_1 (HUW46_00915), aroG_2 (HUW46_02201), aroG_3 (HUW46_06628).
Step 2: 2-Dehydro-3-deoxy-D-arabino-heptonate 7-phosphate => 3-Dehydroquinate. 2-Dehydro-3-deoxy-D-arabino-heptonate 7-phosphate <=> 3-Dehydroquinate + Orthophosphate (R03083, EC 4.2.3.4). Catalysed by 3-dehydroquinate synthase: aroB (HUW46_07770).
Step 3: 3-Dehydroquinate => 3-Dehydroshikimate. 3-Dehydroquinate <=> 3-Dehydroshikimate + H2O (R03084, EC 4.2.1.10). Catalysed by 3-dehydroquinate dehydratase II: aroQ (HUW46_07771).
Step 4: 3-Dehydroshikimate => Shikimate. Reaction R02413.
Step 5: Shikimate => Shikimate 3-phosphate. ATP + Shikimate <=> ADP + Shikimate 3-phosphate (R02412, EC 2.7.1.71). Catalysed by shikimate kinase: aroK (HUW46_07769).
Step 6: Shikimate 3-phosphate => 5-O-(1-Carboxyvinyl)-3-phosphoshikimate. Phosphoenolpyruvate + Shikimate 3-phosphate <=> Orthophosphate + 5-O-(1-Carboxyvinyl)-3-phosphoshikimate (R03460, EC 2.5.1.19). Catalysed by 3-phosphoshikimate 1-carboxyvinyltransferase: aroA (HUW46_00513).
Step 7: 5-O-(1-Carboxyvinyl)-3-phosphoshikimate => Chorismate. 5-O-(1-Carboxyvinyl)-3-phosphoshikimate <=> Chorismate + Orthophosphate (R01714, EC 4.2.3.5). Catalysed by chorismate synthase: aroC (HUW46_07768).

## Reaction sequence 14 (genes listed for only part of it)
Step 1: Chorismate => Anthranilate. Chorismate + Ammonia <=> Anthranilate + Pyruvate + H2O (R00985, EC 4.1.3.27). Catalysed by anthranilate synthase component I: trpE (HUW46_06611). Alternatively: Chorismate + L-Glutamine <=> Anthranilate + Pyruvate + L-Glutamate (R00986, EC 4.1.3.27). Catalysed by anthranilate synthase component I: trpE.
Step 2: Anthranilate => N-(5-Phospho-D-ribosyl)anthranilate. Reaction R01073.
Step 3: N-(5-Phospho-D-ribosyl)anthranilate <=> 1-(2-Carboxyphenylamino)-1-deoxy-D-ribulose 5-phosphate (R03509, EC 5.3.1.24). Catalysed by phosphoribosylanthranilate isomerase: trpF (HUW46_07494).
Step 4: 1-(2-Carboxyphenylamino)-1-deoxy-D-ribulose 5-phosphate => Indoleglycerol phosphate. 1-(2-Carboxyphenylamino)-1-deoxy-D-ribulose 5-phosphate <=> Indoleglycerol phosphate + CO2 + H2O (R03508, EC 4.1.1.48). Catalysed by indole-3-glycerol phosphate synthase: trpC_1 (HUW46_06613), trpC_2 (HUW46_07495).
Step 5: Indoleglycerol phosphate => L-Tryptophan. L-Serine + Indoleglycerol phosphate <=> L-Tryptophan + D-Glyceraldehyde 3-phosphate + H2O (R02722, EC 4.2.1.20). Catalysed by tryptophan synthase alpha chain: trpA_1 (HUW46_06615), trpA_2 (HUW46_07489); tryptophan synthase beta chain: trpB_2 (HUW46_07493).

## Reaction sequence 15 (genes listed for only part of it)
Step 1: Pyruvate => (R)-2-Methylmalate. Reaction R07399.
Step 2: (R)-2-Methylmalate => 2-Methylmaleate. (R)-2-Methylmalate <=> 2-Methylmaleate + H2O (R03896, EC 4.2.1.35). Catalysed by 3-isopropylmalate/(R)-2-methylmalate dehydratase large subunit: leuC_2 (HUW46_06630); 3-isopropylmalate/(R)-2-methylmalate dehydratase small subunit: leuD (HUW46_06631).
Step 3: 2-Methylmaleate => D-erythro-3-Methylmalate. 2-Methylmaleate + H2O <=> D-erythro-3-Methylmalate (R03898, EC 4.2.1.35). Catalysed by 3-isopropylmalate/(R)-2-methylmalate dehydratase large subunit: leuC_2; 3-isopropylmalate/(R)-2-methylmalate dehydratase small subunit: leuD.
Step 4: D-erythro-3-Methylmalate => 2-Oxobutanoate. 2-Oxobutanoate + CO2 + NADH + H+ <=> D-erythro-3-Methylmalate + NAD+ (R00994, EC 1.1.1.85). Catalysed by 3-isopropylmalate dehydrogenase: leuB (HUW46_01419).

## Reaction sequence 16 (genes listed for only part of it)
Step 1: D-Ribulose 5-phosphate + Formaldehyde <=> D-arabino-Hex-3-ulose 6-phosphate. Reaction R05338.
Step 2: D-arabino-Hex-3-ulose 6-phosphate <=> D-Fructose 6-phosphate. Reaction R05339.
Step 3: D-Fructose 6-phosphate <=> D-Fructose 1,6-bisphosphate. ATP + D-Fructose 6-phosphate <=> ADP + D-Fructose 1,6-bisphosphate (R00756, EC 2.7.1.11). Catalysed by ATP-dependent phosphofructokinase / diphosphate-dependent phosphofructokinase: pfp (HUW46_00914).
Step 4: D-Fructose 1,6-bisphosphate <=> D-Glyceraldehyde 3-phosphate. D-Fructose 1,6-bisphosphate <=> Glycerone phosphate + D-Glyceraldehyde 3-phosphate (R01068, EC 4.1.2.13). Catalysed by fructose-bisphosphate aldolase, class II: fbaA (HUW46_01728), fba (HUW46_04221); fructose-bisphosphate aldolase, class I: fbaB (HUW46_01360).

## Further reactions
L-Threonine => 2-Oxobutanoate. L-Threonine <=> 2-Oxobutanoate + Ammonia (R00996, EC 4.3.1.19). Catalysed by threonine dehydratase: tdcB_1 (HUW46_00234), thadh_1 (HUW46_01873), tdcB_2 (HUW46_04728), thadh_2 (HUW46_05016), tdcB_3 (HUW46_05546).
L-Methionine => S-Adenosyl-L-methionine. Orthophosphate + Diphosphate + S-Adenosyl-L-methionine <=> ATP + L-Methionine + H2O (R00177, EC 2.5.1.6). Catalysed by S-adenosylmethionine synthetase: metK_1 (HUW46_07789), metK_2 (HUW46_08207).
L-Arginine => L-Ornithine + Urea. L-Arginine + H2O <=> L-Ornithine + Urea (R00551, EC 3.5.3.1). Catalysed by arginase: HUW46_02377.
Prephenate => Phenylpyruvate. Prephenate <=> Phenylpyruvate + H2O + CO2 (R01373, EC 4.2.1.51, 4.2.1.91). Catalysed by cyclohexadienyl dehydratase: pheC (HUW46_05055); prephenate dehydratase: pheA (HUW46_03670).
Phenylpyruvate => L-Phenylalanine. L-Phenylalanine + 2-Oxoglutarate <=> Phenylpyruvate + L-Glutamate (R00694, EC 2.6.1.1, 2.6.1.9). Catalysed by aspartate aminotransferase: aspB (HUW46_03126), dapL_2 (HUW46_08560); histidinol-phosphate aminotransferase: hisC_1, hisC_2, HUW46_01740, pat.
Prephenate => 3-(4-Hydroxyphenyl)pyruvate. Prephenate + NAD+ <=> 3-(4-Hydroxyphenyl)pyruvate + CO2 + NADH + H+ (R01728, EC 1.3.1.12). Catalysed by prephenate dehydrogenase: tyrA_2 (HUW46_03420).
3-(4-Hydroxyphenyl)pyruvate => L-Tyrosine. L-Tyrosine + 2-Oxoglutarate <=> 3-(4-Hydroxyphenyl)pyruvate + L-Glutamate (R00734, EC 2.6.1.1, 2.6.1.9). Catalysed by aspartate aminotransferase: aspB, dapL_2; histidinol-phosphate aminotransferase: hisC_1, hisC_2, HUW46_01740, pat.
L-Arogenate => L-Phenylalanine. L-Arogenate <=> L-Phenylalanine + H2O + CO2 (R00691, EC 4.2.1.51, 4.2.1.91). Catalysed by cyclohexadienyl dehydratase: pheC; prephenate dehydratase: pheA.
O-Acetyl-L-serine + Hydrogen sulfide => L-Cysteine. O-Acetyl-L-serine + Hydrogen sulfide <=> L-Cysteine + Acetate (R00897, EC 2.5.1.47). Catalysed by cysteine synthase: sbnA_2 (HUW46_03283).
L-Serine + L-Homocysteine => L-Cystathionine. L-Serine + L-Homocysteine <=> L-Cystathionine + H2O (R01290, EC 4.2.1.22). Catalysed by cystathionine beta-synthase: cysK (HUW46_01279), cbs (HUW46_05540).
D-Ribose 5-phosphate => 5-Phospho-alpha-D-ribose 1-diphosphate. ATP + D-Ribose 5-phosphate <=> AMP + 5-Phospho-alpha-D-ribose 1-diphosphate (R01049, EC 2.7.6.1). Catalysed by ribose-phosphate pyrophosphokinase: prs (HUW46_05409).
L-Aspartate 4-semialdehyde => L-2,4-Diaminobutanoate. L-Glutamate + L-Aspartate 4-semialdehyde <=> 2-Oxoglutarate + L-2,4-Diaminobutanoate (R06977, EC 2.6.1.76). Catalysed by diaminobutyrate-2-oxoglutarate transaminase: ectB (HUW46_04998), dat_2 (HUW46_07421).
Pyruvate => Oxaloacetate. ATP + Pyruvate + HCO3- <=> ADP + Orthophosphate + Oxaloacetate (R00344, EC 6.4.1.1). Catalysed by pyruvate carboxylase: mhpE (HUW46_06269).
3-Methyl-2-oxobutanoic acid => alpha-Isopropylmalate. alpha-Isopropylmalate + CoA <=> Acetyl-CoA + 3-Methyl-2-oxobutanoic acid + H2O (R01213, EC 2.3.3.13). Catalysed by 2-isopropylmalate synthase: cimA (HUW46_01418), leuA (HUW46_04758).
alpha-Isopropylmalate => (2R,3S)-3-Isopropylmalate. (2R,3S)-3-Isopropylmalate <=> alpha-Isopropylmalate (R10170, EC 4.2.1.33). Catalysed by 3-isopropylmalate/(R)-2-methylmalate dehydratase large subunit: leuC_2; 3-isopropylmalate/(R)-2-methylmalate dehydratase small subunit: leuD.
(2R,3S)-3-Isopropylmalate => 4-Methyl-2-oxopentanoate. (2R,3S)-3-Isopropylmalate + NAD+ <=> 4-Methyl-2-oxopentanoate + CO2 + NADH + H+ (R10052, EC 1.1.1.85). Catalysed by 3-isopropylmalate dehydrogenase: leuB.
L-Aspartate <=> Oxaloacetate. L-Aspartate + 2-Oxoglutarate <=> Oxaloacetate + L-Glutamate (R00355, EC 2.6.1.1). Catalysed by aspartate aminotransferase: aspB, dapL_2.
L-Aspartate => L-Asparagine. ATP + L-Aspartate + L-Glutamine + H2O <=> AMP + Diphosphate + L-Asparagine + L-Glutamate (R00578, EC 6.3.5.4). Catalysed by asparagine synthase (glutamine-hydrolysing): asnO_1 (HUW46_00039), asnB_1 (HUW46_01569), asnB_2 (HUW46_02903), asnO_2 (HUW46_06306), HUW46_08516, asnO_3 (HUW46_08575).
L-Glutamate => L-Glutamine. ATP + L-Glutamate + Ammonia <=> ADP + Orthophosphate + L-Glutamine (R00253, EC 6.3.1.2). Catalysed by glutamine synthetase: HUW46_00212, ipuC (HUW46_01605), glnA_1 (HUW46_02456), glnA_2 (HUW46_02467).
L-Glutamine => L-Glutamate. 2 L-Glutamate + NADP+ <=> L-Glutamine + 2-Oxoglutarate + NADPH + H+ (R00114, EC 1.4.1.13). Catalysed by glutamate synthase (NADPH) large chain: gltB_1 (HUW46_01715), gltB_2 (HUW46_06625); glutamate synthase (NADPH) small chain: gltD_1 (HUW46_01716), gltD_2 (HUW46_06626).
L-Threonine <=> Glycine. L-Threonine <=> Glycine + Acetaldehyde (R00751, EC 4.1.2.48). Catalysed by threonine aldolase: ltaA (HUW46_04260).
Glycine <=> L-Serine. 5,10-Methylenetetrahydrofolate + Glycine + H2O <=> Tetrahydrofolate + L-Serine (R00945, EC 2.1.2.1). Catalysed by glycine hydroxymethyltransferase: glyA2 (HUW46_01595), glyA (HUW46_04856).
L-Serine => Pyruvate. L-Serine <=> Pyruvate + Ammonia (R00220, EC 4.3.1.17, 4.3.1.19). Catalysed by L-serine dehydratase: sdaB (HUW46_01593); threonine dehydratase: tdcB_1, thadh_1, tdcB_2, thadh_2, tdcB_3.
(S)-1-Pyrroline-5-carboxylate => L-Proline. L-Proline + NAD+ <=> (S)-1-Pyrroline-5-carboxylate + NADH + H+ (R01248, EC 1.5.1.2). Catalysed by pyrroline-5-carboxylate reductase: proC.
O-Phospho-L-serine => L-Cysteine. O-Phospho-L-serine + Hydrogen sulfide <=> L-Cysteine + Orthophosphate (R07274, EC 2.5.1.47). Catalysed by cysteine synthase: sbnA_2.
L-Histidinol => L-Histidine. L-Histidinol + 2 NAD+ + H2O <=> L-Histidine + 2 NADH + 2 H+ (R01158, EC 1.1.1.23). Catalysed by histidinol dehydrogenase: hisD.
L-Leucine <=> 4-Methyl-2-oxopentanoate. L-Leucine + 2-Oxoglutarate <=> 4-Methyl-2-oxopentanoate + L-Glutamate (R01090, EC 2.6.1.42). Catalysed by branched-chain amino acid aminotransferase: ilvE_1, ilvE_2.

Name of this pathway: Biosynthesis of amino acids - Amycolatopsis sp. CA-230715
KEGG pathway amyz01230
Class: Pathway map

## Modules complete in this genome
Valine/isoleucine biosynthesis, pyruvate => valine / 2-oxobutanoate => isoleucine (M00019)
Serine biosynthesis, glycerate-3P => serine (M00020)
Histidine biosynthesis, PRPP => histidine (M00026)
Ornithine biosynthesis, glutamate => ornithine (M00028)
Ectoine biosynthesis, aspartate => ectoine (M00033)
Citrate cycle, first carbon oxidation, oxaloacetate => 2-oxoglutarate (M00010)
Glycolysis, core module involving three-carbon compounds (M00002)
PRPP biosynthesis, ribose-5P => PRPP (M00005)
Pentose phosphate pathway, non-oxidative phase, fructose-6P => ribose-5P (M00007)
Proline biosynthesis, glutamate => proline (M00015)
Lysine biosynthesis, succinyl-DAP pathway, aspartate => lysine (M00016)
Threonine biosynthesis, aspartate => homoserine => threonine (M00018)
Isoleucine biosynthesis, threonine => 2-oxobutanoate => isoleucine (M00570)
Leucine biosynthesis, 2-oxoisovalerate => 2-oxoisocaproate (M00432)
Arginine biosynthesis, ornithine => arginine (M00844)
